# Starch and sucrose metabolism - Yersinia pestis Antiqua (biovar Antiqua)
KEGG pathway ypa00500
Organism: Yersinia pestis Antiqua (biovar Antiqua) (Prokaryotes > Bacteria > Enterobacteria > Yersinia)
Derived from the reference map by orthology, which does not show that the pathway is active here.
Class: Metabolism > Carbohydrate metabolism

Glycogen biosynthesis, glucose-1P => glycogen/starch (module M00854, complete in this genome):
(1) D-Glucose 1-phosphate => UDP-glucose. UTP + D-Glucose 1-phosphate <=> Diphosphate + UDP-glucose (R00289, EC 2.7.7.9). Catalysed by UTP--glucose-1-phosphate uridylyltransferase: YPA_0834, YPA_0835.
(2) UDP-glucose => Amylose. Reaction R00292. No gene is listed for this step.
(3) From the substrate of step 1: D-Glucose 1-phosphate => ADP-glucose. ATP + D-Glucose 1-phosphate <=> Diphosphate + ADP-glucose (R00948, EC 2.7.7.27). Catalysed by glucose-1-phosphate adenylyltransferase: YPA_3769.
(4) ADP-glucose => Amylose. ADP-glucose + Amylose <=> ADP + Amylose (R02421, EC 2.4.1.21). Catalysed by starch synthase: YPA_3768.
(5) Amylose <=> Starch (R02110, EC 2.4.1.18). Catalysed by 1,4-alpha-glucan branching enzyme: YPA_3771.

Glycogen degradation, glycogen => glucose-6P (module M00855, complete in this genome):
(1) Starch => D-Glucose 1-phosphate. Starch + Orthophosphate <=> Amylose + D-Glucose 1-phosphate (R02111, EC 2.4.1.1). Catalysed by glycogen phosphorylase: YPA_3344, YPA_3767; 4-alpha-glucanotransferase: YPA_3343; glycogen debranching enzyme: YPA_3770.
(2) D-Glucose 1-phosphate <=> D-Glucose 6-phosphate (R08639, EC 5.4.2.2). Catalysed by phosphoglucomutase: YPA_2414.

Further reactions:
  D-Glucose 1-phosphate => CDP-glucose. CTP + D-Glucose 1-phosphate <=> Diphosphate + CDP-glucose (R00956, EC 2.7.7.33). Catalysed by glucose-1-phosphate cytidylyltransferase: YPA_2608.
  D-Glucose => D-Glucose 6-phosphate. ATP + D-Glucose <=> ADP + D-Glucose 6-phosphate (R00299, EC 2.7.1.2). Catalysed by glucokinase: YPA_2166.
  D-Glucose 6-phosphate <=> D-Fructose 6-phosphate (R00771, EC 5.3.1.9). Catalysed by glucose-6-phosphate isomerase: YPA_0026.
  alpha,alpha'-Trehalose 6-phosphate => D-Glucose + D-Glucose 6-phosphate. H2O + alpha,alpha'-Trehalose 6-phosphate <=> D-Glucose + D-Glucose 6-phosphate (R00837, EC 3.2.1.93). Catalysed by trehalose-6-phosphate hydrolase: YPA_3709.
  alpha,alpha-Trehalose => alpha,alpha'-Trehalose 6-phosphate. alpha,alpha-Trehalose + Protein N(pi)-phospho-L-histidine <=> alpha,alpha'-Trehalose 6-phosphate + Protein histidine (R02780, EC 2.7.1.201). Catalysed by sugar PTS system EIIA component: YPA_2185; trehalose PTS system EIIBC or EIIBCA component: YPA_3710.
  Cellobiose => D-Glucose. Cellobiose + H2O <=> 2 D-Glucose (R00306, EC 3.2.1.21). Catalysed by beta-glucosidase: YPA_2548, YPA_3174.
  Cellobiose => 6-Phospho-beta-D-glucosyl-(1,4)-D-glucose. Protein N(pi)-phospho-L-histidine + Cellobiose <=> Protein histidine + 6-Phospho-beta-D-glucosyl-(1,4)-D-glucose (R11172, EC 2.7.1.205). Catalysed by cellobiose PTS system EIIA component: YPA_2409; cellobiose PTS system EIIB component: YPA_2407; cellobiose PTS system EIIC component: YPA_2408.
  6-Phospho-beta-D-glucosyl-(1,4)-D-glucose => D-Glucose 6-phosphate + D-Glucose. 6-Phospho-beta-D-glucosyl-(1,4)-D-glucose + H2O <=> D-Glucose + D-Glucose 6-phosphate (R00839, EC 3.2.1.86). Catalysed by 6-phospho-beta-glucosidase: YPA_3303; 6-phospho-beta-glucosidase: YPA_0969.
  Cellodextrin => Cellobiose + D-Glucose. Cellodextrin + (n-2) H2O <=> (n-2) D-Glucose + Cellobiose (R02887, EC 3.2.1.21). Catalysed by beta-glucosidase: YPA_2548, YPA_3174.
  Starch <=> Dextrin + Maltose (R02112, EC 3.2.1.1). Catalysed by alpha-amylase: YPA_3005.
  Maltose => D-Glucose. Maltose + H2O <=> 2 D-Glucose (R00028, EC 3.2.1.20). Catalysed by alpha-glucosidase: YPA_0422, YPA_2693.
  Maltose => Maltose 6'-phosphate. Protein N(pi)-phospho-L-histidine + Maltose <=> Protein histidine + Maltose 6'-phosphate (R04111, EC 2.7.1.208). Catalysed by sugar PTS system EIIA component: YPA_2185.
  Maltose => D-Glucose + Amylose. Amylose + n D-Glucose <=> n Maltose (R05196, EC 2.4.1.25). Catalysed by 4-alpha-glucanotransferase: YPA_3343.
  Maltodextrin => Maltose. Maltodextrin + H2O <=> Maltose (R11262, EC 3.2.1.1). Catalysed by alpha-amylase: YPA_3005.
  Sucrose => D-Glucose + D-Fructose. Sucrose + H2O <=> D-Fructose + D-Glucose (R00801, EC 3.2.1.20). Catalysed by alpha-glucosidase: YPA_0422, YPA_2693.
  D-Fructose => D-Fructose 6-phosphate. ATP + D-Fructose <=> ADP + D-Fructose 6-phosphate (R00760, EC 2.7.1.4). Catalysed by fructokinase: YPA_2704.
  beta-D-Glucoside => D-Glucose. beta-D-Glucoside + H2O <=> D-Glucose + ROH (R03527, EC 3.2.1.21). Catalysed by beta-glucosidase: YPA_2548, YPA_3174.

Compounds on the reference map, across all species:
UDP-glucose; D-Glucose; D-Fructose 6-phosphate; Sucrose; D-Glucose 6-phosphate; D-Fructose; D-Glucose 1-phosphate; Cellobiose; Maltose; Isomaltose; Starch; Dextran; GDP-glucose; ADP-glucose; CDP-glucose; beta-D-Glucose 1-phosphate; alpha,alpha'-Trehalose 6-phosphate; Amylose; Dextrin; Cellulose; beta-D-Glucoside; 1,3-beta-D-Glucan; Cyclomaltodextrin; alpha,alpha-Trehalose; alpha-D-Glucose 1,6-bisphosphate; Levanbiose; Cellodextrin; Maltodextrin; Sucrose 6'-phosphate; Maltose 6'-phosphate; (2,1-beta-D-Fructosyl)n; 6-Phospho-beta-D-glucosyl-(1,4)-D-glucose; 3-Ketosucrose; Levan; 1-alpha-D-[(1->4)-alpha-D-Glucosyl](n-1)-alpha-D-glucopyranoside; Sucrose 6-phosphate; alpha-Maltose 1-phosphate

Modules complete in this genome:
  Glycogen degradation, glycogen => glucose-6P (M00855)
  Glycogen biosynthesis, glucose-1P => glycogen/starch (M00854)

Related pathways:
  Glycolysis / Gluconeogenesis; Amino sugar and nucleotide sugar metabolism
